Path2Models BMID000000140420: Vitamin B6 metabolism
Organism: Hirschia baltica (strain ATCC 49814 / DSM 5838 / IFAM 1418)
24 reactions and 16 genes.
The model assigns no subsystems; reactions are grouped by the KEGG pathway of their KEGG reaction, so a group may be only a fragment of its pathway. Arrows are two-way because the pipeline did not curate directions.

1. Pyridoxamine-5'-phosphate:oxygen oxidoreductase (deaminating) (MNXR4532_i), EC 1.4.3.5
   H2O + pyridoxamine 5'-phosphate(1-) + dioxygen ⇌ NH4(+) + pyridoxal 5'-phosphate + hydrogen peroxide  (intracellular)
   Genes: Hbal_1195 or MetaCyc_GHMV_1208_MONOMER
   KEGG R00277

2. Pyridoxamine:oxygen oxidoreductase (deaminating) (MNXR14875_i), EC 1.4.3.5
   H2O + dioxygen + pyridoxaminium(1+) ⇌ NH4(+) + hydrogen peroxide + pyridoxal  (intracellular)
   Genes: Hbal_1195
   KEGG R01710

3. 2-(Acetamidomethylene)succinate amidohydrolase (deaminating, decarboxylating) (MNXR6534_i), EC 3.5.1.29
   H(+) + 2-(acetamidomethylidene)succinate(2-) + 2 H2O ⇌ CO(2) + NH4(+) + 4-oxobutanoate + acetate  (intracellular)
   KEGG R01649

4. R07406 (MNXR60406_i), EC 1.1.1.262
   2 H(+) + (2S)-2-amino-3-oxo-4-(phosphonatooxy)butanoate ⇌ 3-ammonio-2-oxopropyl phosphate(1-) + CO(2)  (intracellular)
   KEGG R07406

5. pyridoxine 5'-phosphate synthase (MNXR8716_i), EC 2.6.99.2
   H(+) + 2 H2O + pyridoxine 5'-phosphate(2-) + phosphate ⇌ 3-ammonio-2-oxopropyl phosphate(1-) + 1-deoxy-D-xylulose 5-phosphate(2-)  (intracellular)
   Genes: Hbal_1570 or MetaCyc_GHMV_1591_MONOMER
   KEGG R05838

6. 3-Hydroxy-2-methylpyridine-4,5-dicarboxylate 4-carboxy-lyase (MNXR7050_i), EC 4.1.1.51
   H(+) + 5-hydroxy-6-methylpyridine-3,4-dicarboxylate ⇌ CO(2) + 5-hydroxy-6-methylpyridine-3-carboxylate  (intracellular)
   KEGG R03461

7. 3-hydroxy-2-methylpyridine-5-carboxylate,NADPH:oxygen oxidoreductase (decyclizing) (MNXR7515_i), EC 1.14.12.4
   5-hydroxy-6-methylpyridine-3-carboxylate + dioxygen + NADPH ⇌ 2-(acetamidomethylidene)succinate(2-) + NADP(+)  (intracellular)
   Genes: MetaCyc_GHMV_1563_MONOMER
   KEGG R03386

8. Pyridoxine:NADP+ 4-oxidoreductase (MNXR6914_i), EC 1.1.1.65
   H(+) + pyridoxal + NADPH ⇌ pyridoxine + NADP(+)  (intracellular)
   Genes: Hbal_1195
   KEGG R01708

9. ATP:pyridoxine 5'-phosphotransferase (MNXR4539_i), EC 2.7.1.-, 2.7.1.35
   H(+) + pyridoxine 5'-phosphate(2-) + ADP ⇌ ATP + pyridoxine  (intracellular)
   Genes: Hbal_0267
   KEGG R01909

10. Pyridoxine:oxygen oxidoreductase (deaminating) (MNXR4540_i), EC 1.1.3.12, 1.4.3.5
   dioxygen + pyridoxine ⇌ hydrogen peroxide + pyridoxal  (intracellular)
   Genes: Hbal_1195
   KEGG R01711

11. ATP:pyridoxal 5'-phosphotransferase (MNXR4538_i), EC 2.7.1.35
   H(+) + pyridoxal 5'-phosphate + ADP ⇌ ATP + pyridoxal  (intracellular)
   Genes: Hbal_0267
   KEGG R00174

12. pyridoxal-5'-phosphate phosphohydrolase (MNXR4543_i), EC 3.1.3.74
   pyridoxal + phosphate ⇌ pyridoxal 5'-phosphate + H2O  (intracellular)
   Genes: Hbal_0267
   KEGG R00173

13. Pyridoxine 5-phosphate:oxygen oxidoreductase (MNXR4138_i), EC 1.4.3.5
   dioxygen + pyridoxine 5'-phosphate(2-) ⇌ pyridoxal 5'-phosphate + hydrogen peroxide  (intracellular)
   Genes: Hbal_1195 or MetaCyc_GHMV_1208_MONOMER
   KEGG R00278

14. Pyridoxal:NAD+ 4-oxidoreductase (MNXR6819_i), EC 1.1.1.107
   H(+) + NADH(2-) + 4-pyridoxolactone ⇌ pyridoxal + NAD(+)  (intracellular)
   Genes: MetaCyc_GHMV_1316_MONOMER or MetaCyc_GHMV_1969_MONOMER or MetaCyc_GHMV_2727_MONOMER
   KEGG R01707

15. NAD-dependent threonine 4-phosphate dehydrogenase (MNXR56517_i), EC 1.1.1.262
   2 H(+) + NADH(2-) + (2S)-2-amino-3-oxo-4-(phosphonatooxy)butanoate ⇌ 4-(phosphonooxy)-L-threonine + NAD(+)  (intracellular)
   Genes: Hbal_1932 or MetaCyc_GHMV_1962_MONOMER
   KEGG R05681

16. 4-phospho-D-erythronate:NAD+ 2-oxidoreductase (MNXR4160_i), EC 1.1.1.290
   H(+) + NADH(2-) + (R)-3-hydroxy-2-oxo-4-(phosphonatoooxy)butanoate ⇌ 4-O-phosphonato-D-erythronate(3-) + NAD(+)  (intracellular)
   Genes: MetaCyc_GHMV_2455_MONOMER
   KEGG R04210

17. D-erythrose 4-phosphate:NAD+ oxidoreductase (MNXR1822_i), EC 1.2.1.72
   H2O + D-erythrose 4-phosphate(2-) + NAD(+) ⇌ 2 H(+) + NADH(2-) + 4-O-phosphonato-D-erythronate(3-)  (intracellular)
   Genes: MetaCyc_GHMV_3028_MONOMER
   KEGG R01825

18. O-Phospho-4-hydroxy-L-threonine phospho-lyase (adding water) (MNXR239_i), EC 4.2.3.1
   H2O + 4-(phosphonooxy)-L-threonine ⇌ 4-hydroxy-L-threonine + phosphate  (intracellular)
   Genes: Hbal_1031
   KEGG R05086

19. O-Phospho-4-hydroxy-L-threonine:2-oxoglutarate aminotransferase (MNXR32039_i), EC 2.6.1.52
   2-oxoglutarate + 4-(phosphonooxy)-L-threonine ⇌ (R)-3-hydroxy-2-oxo-4-(phosphonatoooxy)butanoate + L-glutamate  (intracellular)
   Genes: Hbal_2409 or MetaCyc_GHMV_2453_MONOMER
   KEGG R05085

20. Pyridoxamine:pyruvate aminotransferase (MNXR8229_i), EC 2.6.1.30
   pyruvate + pyridoxaminium(1+) ⇌ pyridoxal + L-alanine zwitterion  (intracellular)
   KEGG R01712

21. pyridoxine-5'-phosphate phosphohydrolase (MNXR4141_i), EC 3.1.3.74
   H2O + pyridoxine 5'-phosphate(2-) ⇌ pyridoxine + phosphate  (intracellular)
   Genes: Hbal_0267
   KEGG R01911

22. ATP:pyridoxal 5'-phosphotransferase (MNXR4534_i), EC 2.7.1.35
   H(+) + pyridoxamine 5'-phosphate(1-) + ADP ⇌ ATP + pyridoxaminium(1+)  (intracellular)
   Genes: Hbal_0267
   KEGG R02493

23. pyridoxamine-5'-phosphate phosphohydrolase (MNXR3064_i), EC 3.1.3.74
   H2O + pyridoxamine 5'-phosphate(1-) ⇌ pyridoxaminium(1+) + phosphate  (intracellular)
   Genes: Hbal_0267
   KEGG R02494

24. 4-Pyridoxolactone lactonohydrolase (MNXR6263_i), EC 3.1.1.27
   H(+) + 4-pyridoxate ⇌ 4-pyridoxolactone + H2O  (intracellular)
   KEGG R02992